Exchange and demand reactions in Salmonella enterica subsp. enterica serovar Typhimurium str. LT2
Subsystem of iRR1083 (opencobra/m_model_collection), a genome-scale metabolic model of Salmonella enterica subsp. enterica serovar Typhimurium str. LT2. It holds 197 reactions.

Boundary reactions, extra_organism, both ways: S Propane 1 2 diol; 1 5 Diaminopentane; meso 2 6 Diaminoheptanedioate; 2 Aminoethyl phosphonate; 2 Dehydro 3 deoxy D gluconate; D Glycerate 2 phosphate; 3 Phospho D glycerate; 4 Aminobutanoate; 4 Hydroxyphenylacetate; Acetate; Acetaldehyde; N Acetyl D glucosamine; N Acetyl D mannosamine; N Acetylneuraminate; Adenine; Adenosine; 2 Oxoglutarate; D Alanine; ala L Thr L; ala L asp L; L Alanine; Ala Gln; ala L glu L; L alanylglycine; Ala His; Ala Leu; Allantoin; ampicillin; L Arabinose; L Arginine; L Ascorbate; L Asparagine; D Aspartate; L Aspartate; chloramphenicol; Cobinamide; Cob I alamin; cellobiose; cefotaxime; Cys Gly; Chitobiose; Citrate; L Citrulline; Chloride; CO2; Co2; ciprofloxacin; L Carnitine; Cytosine; Cu2; L Cysteine; Cytidine; Deoxyadenosine; Deoxycytidine; dodecanoate C120; Deoxyguanosine; Dihydroxyacetone; Deoxyinosine; Dimethyl sulfide; Dimethyl sulfoxide; Deoxyribose; Deoxyuridine; Ethanolamine; Ethanol; Fe2; Ferrichrome; fluoroquinolone deriv; Formate; D Fructose; L Fucose; Fumarate; D Glucose 6 phosphate; D Galactose; D Galactonate; D Galactarate; Galactitol; D Glucosamine; gamma butyrobetaine; D Glucose; D Gluconate; D Glucarate; D Glucuronate; L Glutamine; D Glutamate; L Glutamate; gly asn L; gly asp L; Glycine; Gly Gln; gly glu L; Gly Met; gly pro L; Glycine betaine; sn Glycerol 3 phosphate; R Glycerate; Glycerol; Glycolate; Guanosine; Reduced glutathione; Guanine; Hydrogen peroxide; H2O; Hydrogen sulfide; H; hexadecanoate n C160; L Histidine; L Homoserine; Hypoxanthine; Isocitrate; L Idonate; L Isoleucine; Indole; myo Inositol; Inosine; K; D Lactate; L Lactate; L Leucine; L Lyxose; lipopolysaccharide core in salmonella; L Lysine; L Malate; Maltose; Maltohexaose; Maltopentaose; Maltotriose; Maltotetraose; D Mannose 6 phosphate; D Mannose; Mellibiose; D Methionine; met L ala L; L Methionine; L methionine R oxide; L Methionine S oxide; Mg; D Mannitol; Nitrous oxide; Sodium; Nicotinamide; Ammonium; Ni2; NMN; Nitrite; Nitrate; Nitric oxide NO; Superoxide; O2; o antigen Salmonella typhimurium; Oxaloacetate.
Boundary reactions, extra_organism, both ways: octadecanoate n C180; octadecenoate n C181; L Ornithine; Penicillin G; Phosphoenolpyruvate; L Phenylalanine; Phosphate; R Pantothenate; Phenylpropanoate; L Proline; Putrescine; Pyruvate; D Ribose; L Rhamnose; N Ribosylnicotinamide; D Sorbitol; D Serine; L Serine; Sulfite; Sulfate; Spermidine; Succinate; D Tartrate; L tartarate; tricarballylate; Thiamin; L Threonine; Thymine; Thymidine; Trimethylamine; Trimethylamine N oxide; Tridecanoate; Trehalose; L Tryptophan; Thiosulfate; tetradecanoate C140; Trithionate; tetrathionate; L Tyrosine; Undecaprenyl diphosphate galactose rhamnose mannose abequose acetyl; Uracil; Urea; Uridine; L Valine; Xanthine; Xanthosine; D Xylose.